One subsystem of SRR9220806.asm1 (Gibbons-Lab/2021_microbiome_course_data), a genome-scale metabolic model of an organism or community that the file does not name: 20 reactions.
The model file names no subsystems; reactions are grouped by the subsystem or pathway that their identifiers have in BiGG, VMH, KEGG or MetaCyc, so a group may be only a fragment of its pathway.

1. 2 5 diketo D gluconate transport via diffusion  extracellular to periplasm
   2,5-diketo-D-gluconate [extracellular space] <=> 2,5-diketo-D-gluconate [periplasm]

2. 3OXOADPt LPAREN ex RPAREN
   3-Oxoadipate [extracellular space] <=> 3-Oxoadipate [periplasm]
   MetaNetX MNXR94968

3. 4 Oxopentanoate transport via diffusion
   4 Oxopentanoate [extracellular space] <=> 4 Oxopentanoate [periplasm]

4. Benzyl alcohol transport via diffusion (extraorganism to periplasm)
   Benzyl alcohol [periplasm] <=> Benzyl alcohol [extracellular space]
   MetaNetX MNXR96361

5. Co transport via diffusion (extracellular to periplasm)
   Carbon monoxide [extracellular space] <=> Carbon monoxide [periplasm]
   Genes: none (spontaneous)
   MetaNetX MNXR96863

6. Creatine transport via diffusion  extracellular to periplasm
   Creatine cytosol [extracellular space] <=> Creatine cytosol [periplasm]

7. Creatinine transport via diffusion  extracellular to periplasm
   Creatinine [extracellular space] <=> Creatinine [periplasm]

8. Ferric-dicitrate transport via ton system (extracellular)
   Fe(III)dicitrate [extracellular space] + H+ [periplasm] => Fe(III)dicitrate [periplasm] + H+ [cytosol]
   MetaNetX MNXR99509

9. Fe-enterobactin transport via ton system (extracellular)
   Fe-enterobactin [extracellular space] + H+ [periplasm] => Fe-enterobactin [periplasm] + H+ [cytosol]
   MetaNetX MNXR99549

10. Glutarate transport via diffusion  extracellular to periplasm
   Glutarate [extracellular space] <=> Glutarate [periplasm]

11. Bicarbonate transport via diffusion (extracellular to periplasm)
   Bicarbonate [extracellular space] <=> Bicarbonate [periplasm]
   Rhea 28695, 28696; MetaNetX MNXR100484

12. Maltohexaose transport via diffusion (extracellular to periplasm) irreversible
   Maltohexaose [extracellular space] => Maltohexaose [periplasm]
   MetaNetX MNXR101354

13. MaltoseMaltotriose transport via diffusion (extracellular to periplasm) irreversible
   Maltose [extracellular space] => Maltose [periplasm]
   Rhea 33171, 33172; MetaNetX MNXR101364

14. R 3 Hydroxy acid transport diffusion C101  extracellular to periplasm
   3 Hydroxy 4Z decenic acid [periplasm] <=> 3 Hydroxy 4Z decenic acid [extracellular space]

15. R 3 Hydroxy acid transport diffusion C140  extracellularperiplasm
   3 Hydroxytetradecanoic acid [periplasm] <=> 3 Hydroxytetradecanoic acid [extracellular space]

16. R 3 Hydroxy acid transport diffusion C50  extracellular to periplasm
   3 Hydroxypentanoic acid [periplasm] <=> 3 Hydroxypentanoic acid [extracellular space]

17. R 3 Hydroxy acid transport diffusion C80  extracellular to periplasm
   3 hydroxyoctanoic acid [periplasm] <=> 3 hydroxyoctanoic acid [extracellular space]

18. Salmochelin S4 Fe III transport via ton system extracellular
   H+ [periplasm] + Salmochelin-S4-Fe-III [extracellular space] => H+ [cytosol] + Salmochelin-S4-Fe-III [periplasm]
   MetaNetX MNXR104258

19. Trinitrotoluene transport via diffusion  extracellular to periplasm  irreversible
   2 4 6 Trinitrotoluene [extracellular space] => 2 4 6 Trinitrotoluene [periplasm]

20. Uridine transport via diffusion (extracellular to periplasm)
   Uridine [extracellular space] <=> Uridine [periplasm]
   MetaNetX MNXR105165

Subsystem: Transport, Outer Membrane